One subsystem of 1496.3071.PATRIC.KEGGprot.bhi (csbl/cdifficile_diet_interactions), a genome-scale metabolic model of an organism or community that the file does not name: 26 reactions and 40 genes.
The model file names no subsystems; reactions are grouped by the subsystem or pathway that their identifiers have in BiGG, VMH, KEGG or MetaCyc, so a group may be only a fragment of its pathway.
Identifiers like cdf:CD630_30290 are KEGG genes, often of other species, which seem to stand in for this genome's matching genes.

1. L-Cystine L-Cysteine-Lyase (Deaminating), EC 4.4.1.1, 4.4.1.8
   L-Cystine + H2O <=> Thiocysteine + NH3 + Pyruvate  (cytosol)
   Genes: cdf:CD630_30290 or cdf:CD630_27330 or cdf:CD630_34410 or cdf:CD630_24840 or fpe:Ferpe_0257 or cdf:CD630_26960 or cdc:CD196_1806

2. 3-Mercaptopyruvate:cyanide sulfurtransferase, EC 2.8.1.2
   Mercaptopyruvate + Sulfite <=> Pyruvate + H2S2O3  (cytosol)
   Genes: cdf:CD630_15350

3. Beta-cystathionase, EC 4.4.1.8
   (2R)-2-azaniumyl-4-{[(2R)-2-azaniumyl-2-carboxylatoethyl]sulfanyl}butanoate + H2O => Homocysteine + NH3 + Pyruvate  (cytosol)
   Genes: cdf:CD630_30290 or cdf:CD630_27330 or cdf:CD630_34410 or cdf:CD630_24840 or fpe:Ferpe_0257 or cdf:CD630_26960 or cdc:CD196_1806

4. ADENOSYLHOMOCYSTEINASE-RXN, EC 3.3.1.1
   H2O + S-Adenosyl-homocysteine <=> Homocysteine + Adenosine  (cytosol)
   Genes: prg:RB151_009590

5. 5-Methyltetrahydrofolate:L-homocysteine S-methyltransferase, EC 2.1.1.13
   Homocysteine + 5-Methyltetrahydrofolate <=> L-Methionine + Tetrahydrofolate  (cytosol)
   Genes: cdf:CD630_35960 or eel:EUBELI_01383

6. 2-keto-4-methylthiobutyrate transamination, EC 2.6.1.5, 2.6.1.57
   4-methylthio 2-oxobutyrate + L-Glutamate <=> 2-Oxoglutarate + L-Methionine  (cytosol)
   Genes: cdf:CD630_23820 or mdv:C5Q96_00430

7. L-Cysteate:2-oxoglutarate aminotransferase, EC 2.6.1.1
   L-Cysteate + 2-Oxoglutarate <=> 3-Sulfopyruvate + L-Glutamate  (cytosol)
   Genes: pdc:CDIF630_03092 or cdf:CD630_13390 or cdf:CD630_01070

8. 3-Sulfino-L-Alanine:2-Oxoglutarate Aminotransferase, EC 2.6.1.1
   2-Oxoglutarate + 3-Sulfinoalanine <=> 3-Sulfinopyruvate + L-Glutamate  (cytosol)
   Genes: pdc:CDIF630_03092 or cdf:CD630_13390 or cdf:CD630_01070

9. Methionine Adenosyltransferase, EC 2.5.1.6
   H2O + ATP + L-Methionine => Phosphate + PPi + S-Adenosyl-L-methionine + H+  (cytosol)
   Genes: cdf:CD630_01300

10. DNA (cytosine-5-)-methyltransferase, EC 2.1.1.37
   DNA cytosine + S-Adenosyl-L-methionine <=> DNA 5-methylcytosine + S-Adenosyl-homocysteine + H+  (cytosol)
   Genes: ral:Rumal_2514 or dsw:QR90_05065 or rhey:FEE42_12115 or aarg:Aargi30884_20100 or rto:RTO_14860 or kan:IMCC3317_00230

11. S-Adenosyl-L-homocysteine homocysteinylribohydrolase, EC 3.2.2.9
   H2O + S-Adenosyl-homocysteine <=> S-Ribosylhomocysteine + Adenine  (cytosol)
   Genes: cdf:CD630_26110

12. 5'-methylthioadenosine nucleosidase, EC 3.2.2.16, 3.2.2.9
   H2O + 5-Methylthioadenosine <=> 5-Methylthio-D-ribose + Adenine  (cytosol)
   Genes: cdf:CD630_26110

13. S-(5-deoxy-D-ribos-5-yl)-L-homocysteine homocysteine-lyase[(4S)-4,5-dihydroxypentan-2,3-dione-forming], EC 4.4.1.21
   S-Ribosylhomocysteine => N-(3-Oxododecanoyl)homoserine lactone + Homocysteine  (cytosol)
   Genes: cdf:CD630_35980

14. Adenosylmethionine Decarboxylase, EC 4.1.1.50
   S-Adenosyl-L-methionine + H+ => S-Adenosylmethioninamine + CO2  (cytosol)
   Genes: cdf:CD630_08890

15. Putrescine Aminopropyltransferase, EC 2.5.1.16
   Putrescine + S-Adenosylmethioninamine <=> Spermidine + H+ + 5-Methylthioadenosine  (cytosol)
   Genes: cdf:CD630_08900

16. S-Adenosylmethioninamine:Spermidine 3-Aminopropyltransferase, EC 2.5.1.16, 2.5.1.22
   Spermine + H+ + 5-Methylthioadenosine <=> Spermidine + S-Adenosylmethioninamine  (cytosol)
   Genes: cdf:CD630_08900

17. L-Methionine methanethiol-lyase (deaminating), EC 4.4.1.11
   H2O + L-Methionine => MTTL + NH3 + 2-Oxobutyrate  (cytosol)
   Genes: cdf:CD630_35770 or cbi:CLJ_B0032

18. 3-Sulfino-L-alanine 4-carboxy-lyase, EC 4.1.1.12
   3-Sulfinoalanine + H+ <=> Sulfur dioxide + L-Alanine  (cytosol)
   Genes: cdf:CD630_25150

19. 3-Mercaptolactate:NAD+ oxidoreductase, EC 1.1.1.27
   3-Mercaptolactate + NAD <=> NADH + H+ + Mercaptopyruvate  (cytosol)
   Genes: cdf:CD630_21640

20. Homoserine O-Succinyltransferase, EC 2.3.1.46
   Succinyl-CoA + L-Homoserine => O-Succinyl-L-homoserine + CoA  (cytosol)
   Genes: cdf:CD630_18260

21. Acetyl-CoA:L-homoserine O-acetyltransferase, EC 2.3.1.31
   Acetyl-CoA + L-Homoserine => CoA + O-Acetyl-L-homoserine  (cytosol)
   Genes: cdf:CD630_18260

22. O-Acetyl-L-Homoserine:Hydrogen Sulfide S-(3-Amino-3-Carboxypropyl)Transferase, EC 2.5.1.49, 4.2.99.10
   O-Acetyl-L-homoserine + H2S => Acetate + Homocysteine  (cytosol)
   Genes: cdf:CD630_18250

23. Serine Acetyltransferase, EC 2.3.1.30
   Acetyl-CoA + L-Serine <=> CoA + O-Acetyl-L-serine  (cytosol)
   Genes: cdf:CD630_15950 or bsym:CIT39_05030

24. Cysteine Synthase, EC 2.5.1.47, 2.5.1.65
   H2S + O-Acetyl-L-serine => Acetate + L-Cysteine  (cytosol)
   Genes: cdf:CD630_15940 or pfla:Pflav_073950 or cdf:CD630_16650

25. L-Cysteine Hydrogen-Sulfide-Lyase (Deaminating; Pyruvate-Forming), EC 4.1.99.1, 4.4.1.1, 4.4.1.28
   H2O + L-Cysteine => NH3 + Pyruvate + H+ + H2S  (cytosol)
   Genes: cdf:CD630_30290 or cdf:CD630_27330 or cdf:CD630_34410 or cdf:CD630_24840 or mvu:Metvu_0638 or fpe:Ferpe_0257 or cdf:CD630_26960 or cdc:CD196_1806

26. L-Serine hydro-lyase (deaminating), EC 4.3.1.17
   L-Serine <=> Dehydroalanine + H2O  (cytosol)
   Genes: cdf:CD630_32220

Genes: cdf:CD630_15940, pfla:Pflav_073950, cdf:CD630_16650, cdf:CD630_30290, cdf:CD630_27330, cdf:CD630_34410, cdf:CD630_24840, mvu:Metvu_0638, fpe:Ferpe_0257, cdf:CD630_26960, cdc:CD196_1806, cdf:CD630_18250, cdf:CD630_35980, cdf:CD630_25150, ral:Rumal_2514, dsw:QR90_05065, rhey:FEE42_12115, aarg:Aargi30884_20100, rto:RTO_14860, kan:IMCC3317_00230, pdc:CDIF630_03092, cdf:CD630_13390, cdf:CD630_01070, cdf:CD630_15350, cdf:CD630_23820, mdv:C5Q96_00430, cdf:CD630_21640, cdf:CD630_08890, cdf:CD630_18260, cdf:CD630_01300, prg:RB151_009590, cdf:CD630_15950, bsym:CIT39_05030, cdf:CD630_35960, eel:EUBELI_01383, cdf:CD630_32220, cdf:CD630_08900, cdf:CD630_35770, cbi:CLJ_B0032, cdf:CD630_26110

Subsystem: Cysteine and methionine metabolism